ROS detoxification in Bacillus cereus VD131
Subsystem of AGORA2 Bacillus cereus VD131, a genome-scale metabolic model of Bacillus cereus VD131, version 2.01. It holds 3 reactions and 20 genes.

1. Superoxide Dismutase (SPODM), EC 1.15.1.1
   2 H+ + 2 superoxide -> Hydrogen peroxide + O2  (cytosol)
   Genes: (IIS_RS27215 or IIS_RS04890) or IIS_RS13285 or IIS_RS02400
   KEGG R00275; MetaNetX MNXR104498

2. hydrogen peroxide reductase (thioredoxin) (THIORDXi), EC 1.11.1.7
   Hydrogen peroxide + Reduced thioredoxin -> 2 H2O + Oxidized thioredoxin  (cytosol)
   Genes: WP_001053277.1 or IIS_RS12880 or IIS_RS16635 or IIS_RS02805 or WP_000634894.1 or IIS_RS17130 or IIS_RS28390 or IIS_RS10000 or IIS_RS06955 or WP_000841321.1
   MetaNetX MNXR84323

3. Hydrogen-Peroxide:Hydrogen-Peroxide Oxidoreductase Ec:1.11.1.6 (r0010)
   2 Hydrogen peroxide -> 2 H2O + O2  (cytosol)
   Genes: (IIS_RS11695 or IIS_RS01985 or IIS_RS20640 or WP_001069169.1 or WP_016107132.1 or WP_016108660.1) or (WP_016108660.1 or WP_016107132.1 or WP_001069169.1 or IIS_RS01985 or IIS_RS20640 or IIS_RS11695)
   MetaNetX MNXR1045